lane122s000525_bin.1.p (franciscozorrilla/soil_auxo): Alanine and Aspartate Metabolism
Organism: an organism or community that the file does not name
3 reactions and 3 genes.
The model file names no subsystems; reactions are grouped by the subsystem or pathway that their identifiers have in BiGG, VMH, KEGG or MetaCyc, so a group may be only a fragment of its pathway.

reaction | equation | compartment | EC | gene rule | PMID
ALATA_L: L-alanine transaminase | 2-Oxoglutarate + L-Alanine ⇌ L-Glutamate + Pyruvate | cytosol | 2.6.1.2 | NODE_6_length_196814_cov_169_180642_105 | -
ASPTA: Aspartate transaminase | 2-Oxoglutarate + L-Aspartate ⇌ L-Glutamate + Oxaloacetate | cytosol | 2.6.1.1 | NODE_8_length_82396_cov_215_063509_43 | -
ASPO1: L-aspartate oxidase | L-Aspartate + H2O + O2 → Hydrogen peroxide + Ammonium + Oxaloacetate | cytosol | 1.4.3.16, 1.4.3.2 | NODE_6_length_196814_cov_169_180642_83 | -